One subsystem of Gut microbiome atlas model msp_0027, a genome-scale metabolic model of Parabacteroides merdae (metagenomic species pangenome msp_0027): 6 reactions.
The model file names no subsystems; reactions are grouped by the subsystem or pathway that their identifiers have in BiGG, VMH, KEGG or MetaCyc, so a group may be only a fragment of its pathway.

1. acetaldehyde:NAD+ oxidoreductase (CoA-acetylating), EC 1.2.1.10
   NAD + CoA + Acetaldehyde → NADH + Acetyl-CoA + H+  (cytosol)

2. L-Phenylalanine:2-oxoglutarate aminotransferase, EC 2.6.1.1, 2.6.1.1, 2.6.1.9, 2.6.1.5, 2.6.1.57, 2.6.1.58, 2.6.1.9
   2-Oxoglutarate + L-Phenylalanine ⇌ L-Glutamate + Phenylpyruvate  (cytosol)

3. S-Adenosyl-L-methionine:caffeoyl-CoA 3-O-methyltransferase, EC 2.1.1.104
   S-Adenosyl-L-methionine + Caffeoyl-CoA → S-Adenosyl-homocysteine + H+ + Feruloyl-CoA  (cytosol)

4. Phenylpropanoate:NAD+ delta2-oxidoreductase, EC 1.3.1.31
   NADH + H+ + (E)-Cinnamate → NAD + Phenylpropanoate  (cytosol)

5. 2-phenylacetamide amidohydrolase, EC 3.5.1.4
   H2O + H+ + 2-Phenylacetamide ⇌ NH3 + PACT  (cytosol)

6. Phenylacetate:CoA ligase, EC 6.2.1.30
   ATP + CoA + PACT → PPi + AMP + Phenylacetyl-CoA  (cytosol)

Subsystem: Phenylalanine metabolism